One subsystem of Prokaryote_Universal (emmamglass/reconstructor), a genome-scale metabolic model of an organism or community that the file does not name: 3 reactions.
The model file names no subsystems; reactions are grouped by the subsystem or pathway that their identifiers have in BiGG, VMH, KEGG or MetaCyc, so a group may be only a fragment of its pathway.

reaction | equation | compartment | EC | gene rule | PMID
RXN-8848 | H+ + o-Hydroxylaminobenzoate + NADH-P-OR-NOP <=> H2O + Anthranilate + NAD(P)+ | cytosol | - | - | -
RXN-8848 | NADPH + H+ + o-Hydroxylaminobenzoate <=> H2O + NADP + Anthranilate | cytosol | - | - | -
RXN-8848 | NADH + H+ + o-Hydroxylaminobenzoate <=> H2O + NAD + Anthranilate | cytosol | - | - | -

Subsystem: 2-nitrobenzoate degradation II